A KEGG organism pathway
Organism: Acinetobacter baumannii 1656-2 (Prokaryotes > Bacteria > other Gammaproteobacteria > Acinetobacter)
Derived from the reference map by orthology, which does not show that the pathway is active here.

## Reactions
  Propanoyl-CoA <=> Propenoyl-CoA. Electron-transferring flavoprotein + Propanoyl-CoA <=> Reduced electron-transferring flavoprotein + Propenoyl-CoA (R04432, EC 1.3.8.1). Catalysed by butyryl-CoA dehydrogenase: ABK1_0138.
  Propenoyl-CoA <=> 3-Hydroxypropionyl-CoA. 3-Hydroxypropionyl-CoA <=> Propenoyl-CoA + H2O (R03045, EC 4.2.1.17). Catalysed by enoyl-CoA hydratase: ABK1_1789, ABK1_0139, ABK1_1842; 3-hydroxyacyl-CoA dehydrogenase / enoyl-CoA hydratase / 3-hydroxybutyryl-CoA epimerase: ABK1_3154; 3-hydroxyacyl-CoA dehydrogenase / enoyl-CoA hydratase / 3-hydroxybutyryl-CoA epimerase / enoyl-CoA isomerase: ABK1_0349.
  3-Oxopropanoate => Acetyl-CoA. 3-Oxopropanoate + CoA + NAD+ <=> Acetyl-CoA + CO2 + NADH + H+ (R00705, EC 1.2.1.18, 1.2.1.27). Catalysed by malonate-semialdehyde dehydrogenase (acetylating) / methylmalonate-semialdehyde dehydrogenase: ABK1_0135, ABK1_1249, ABK1_2739.
  3-Oxopropanoate => Acetyl-CoA. 3-Oxopropanoate + CoA + NADP+ <=> Acetyl-CoA + CO2 + NADPH + H+ (R00706, EC 1.2.1.18). Catalysed by malonate-semialdehyde dehydrogenase (acetylating) / methylmalonate-semialdehyde dehydrogenase: ABK1_0135, ABK1_1249, ABK1_2739.
  3-Oxopropanoate <=> beta-Alanine. L-Alanine + 3-Oxopropanoate <=> Pyruvate + beta-Alanine (R00907, EC 2.6.1.18). Catalysed by beta-alanine--pyruvate transaminase: ABK1_1248.
  beta-Alanine <=> 3-Oxopropanoate. beta-Alanine + 2-Oxoglutarate <=> 3-Oxopropanoate + L-Glutamate (R00908, EC 2.6.1.19). Catalysed by 4-aminobutyrate aminotransferase: ABK1_3527.
  beta-Alanine => Pantothenate. ATP + (R)-Pantoate + beta-Alanine <=> AMP + Diphosphate + Pantothenate (R02473, EC 6.3.2.1). Catalysed by pantoate--beta-alanine ligase: ABK1_0626.
  L-Aspartate => beta-Alanine. L-Aspartate <=> beta-Alanine + CO2 (R00489, EC 4.1.1.11). Catalysed by aspartate 1-decarboxylase: ABK1_0823.
  3-Aminopropanal => beta-Alanine. 3-Aminopropanal + NAD+ + H2O <=> beta-Alanine + NADH + H+ (R00904, EC 1.2.1.3). Catalysed by aldehyde dehydrogenase (NAD+): ABK1_2729.
  4-Aminobutyraldehyde => 4-Aminobutanoate. 4-Aminobutyraldehyde + NAD+ + H2O <=> 4-Aminobutanoate + NADH + H+ (R02549, EC 1.2.1.3). Catalysed by aldehyde dehydrogenase (NAD+): ABK1_2729.
  1,3-Diaminopropane => 3-Aminopropanal. 1,3-Diaminopropane + Oxygen + H2O <=> 3-Aminopropanal + Ammonia + Hydrogen peroxide (R03139, EC 1.4.3.21). Catalysed by primary-amine oxidase: ABK1_2433.

Name of this pathway: beta-Alanine metabolism - Acinetobacter baumannii 1656-2
KEGG pathway abx00410
Class: Metabolism > Metabolism of other amino acids
